Pathway: Alanine, aspartate and glutamate metabolism - Janthinobacterium sp. B9-8
KEGG pathway jab00250
Organism: Janthinobacterium sp. B9-8 (Prokaryotes > Bacteria > Betaproteobacteria > Janthinobacterium)
Derived from the reference map by orthology, which does not show that the pathway is active here.
Class: Metabolism > Amino acid metabolism

GABA (gamma-Aminobutyrate) shunt (module M00027, partly present):
1. L-Glutamate => 4-Aminobutanoate. Reaction R00261. No gene is listed for this step.
2. 4-Aminobutanoate <=> Succinate semialdehyde. 4-Aminobutanoate + 2-Oxoglutarate <=> Succinate semialdehyde + L-Glutamate (R01648, EC 2.6.1.19). Catalysed by 4-aminobutyrate aminotransferase: VN23_19025.
3. Succinate semialdehyde => Succinate. Succinate semialdehyde + NAD+ + H2O <=> Succinate + NADH + H+ (R00713, EC 1.2.1.16). Catalysed by succinate-semialdehyde dehydrogenase / glutarate-semialdehyde dehydrogenase: gabD (VN23_19020). Alternatively: Succinate semialdehyde + NADP+ + H2O <=> Succinate + NADPH + H+ (R00714, EC 1.2.1.16, 1.2.1.79). Catalysed by succinate-semialdehyde dehydrogenase / glutarate-semialdehyde dehydrogenase: gabD.

Further reactions:
L-Glutamate <=> Ammonia + 2-Oxoglutarate. L-Glutamate + NAD+ + H2O <=> 2-Oxoglutarate + Ammonia + NADH + H+ (R00243, EC 1.4.1.2). Catalysed by glutamate dehydrogenase: VN23_06455.
L-Glutamate <=> Ammonia + 2-Oxoglutarate. L-Glutamate + NADP+ + H2O <=> 2-Oxoglutarate + Ammonia + NADPH + H+ (R00248, EC 1.4.1.13). Catalysed by glutamate synthase (NADPH) large chain: gltB (VN23_00260); glutamate synthase (NADPH) small chain: VN23_00265.
L-Glutamine + 2-Oxoglutarate => L-Glutamate. 2 L-Glutamate + NADP+ <=> L-Glutamine + 2-Oxoglutarate + NADPH + H+ (R00114, EC 1.4.1.13). Catalysed by glutamate synthase (NADPH) large chain: gltB; glutamate synthase (NADPH) small chain: VN23_00265.
L-Glutamate => L-Glutamine. ATP + L-Glutamate + Ammonia <=> ADP + Orthophosphate + L-Glutamine (R00253, EC 6.3.1.2). Catalysed by glutamine synthetase: VN23_00225, VN23_19035, glnA (VN23_21155).
L-Glutamine => Ammonia + L-Glutamate. L-Glutamine + H2O <=> L-Glutamate + Ammonia (R00256, EC 3.5.1.2, 6.3.5.5). Catalysed by glutaminase: VN23_05250; carbamoyl-phosphate synthase large subunit: carB (VN23_13150); carbamoyl-phosphate synthase small subunit: VN23_13155.
L-Glutamine => Carbamoyl phosphate. 2 ATP + L-Glutamine + HCO3- + H2O <=> 2 ADP + Orthophosphate + L-Glutamate + Carbamoyl phosphate (R00575, EC 6.3.5.5). Catalysed by carbamoyl-phosphate synthase large subunit: carB; carbamoyl-phosphate synthase small subunit: VN23_13155.
2-Oxoglutaramate => 2-Oxoglutarate. 2-Oxoglutaramate + H2O <=> 2-Oxoglutarate + Ammonia (R00269, EC 3.5.1.3). Catalysed by omega-amidase: VN23_05390.
L-Glutamine => D-Glucosamine 6-phosphate. L-Glutamine + D-Fructose 6-phosphate <=> L-Glutamate + D-Glucosamine 6-phosphate (R00768, EC 2.6.1.16). Catalysed by glutamine---fructose-6-phosphate transaminase (isomerizing): VN23_02700, VN23_00930.
L-Glutamine => 5-Phosphoribosylamine. 5-Phosphoribosylamine + Diphosphate + L-Glutamate <=> L-Glutamine + 5-Phospho-alpha-D-ribose 1-diphosphate + H2O (R01072, EC 2.4.2.14). Catalysed by amidophosphoribosyltransferase: VN23_06790.
(S)-1-Pyrroline-5-carboxylate <=> L-Glutamate. (S)-1-Pyrroline-5-carboxylate + NAD+ + 2 H2O <=> L-Glutamate + NADH + H+ (R00707, EC 1.2.1.88). Catalysed by RHH-type transcriptional regulator, proline utilization regulon repressor / proline dehydrogenase / delta 1-pyrroline-5-carboxylate dehydrogenase: putA (VN23_13330).
(S)-1-Pyrroline-5-carboxylate <=> L-Glutamate. (S)-1-Pyrroline-5-carboxylate + NADP+ + 2 H2O <=> L-Glutamate + NADPH + H+ (R00708, EC 1.2.1.88). Catalysed by RHH-type transcriptional regulator, proline utilization regulon repressor / proline dehydrogenase / delta 1-pyrroline-5-carboxylate dehydrogenase: putA.
L-Alanine <=> Pyruvate. L-Alanine + 2-Oxoglutarate <=> Pyruvate + L-Glutamate (R00258, EC 2.6.1.2). Catalysed by alanine-synthesizing transaminase: VN23_11440.
L-Alanine => Pyruvate. L-Alanine + Glyoxylate <=> Pyruvate + Glycine (R00369, EC 2.6.1.44). Catalysed by alanine-glyoxylate transaminase / serine-glyoxylate transaminase / serine-pyruvate transaminase: VN23_05195.
2-Oxosuccinamate => Oxaloacetate. 2-Oxosuccinamate + H2O <=> Oxaloacetate + Ammonia (R00348, EC 3.5.1.3). Catalysed by omega-amidase: VN23_05390.
L-Aspartate => Oxaloacetate. L-Aspartate + H2O + Oxygen <=> Oxaloacetate + Ammonia + Hydrogen peroxide (R00357, EC 1.4.3.16). Catalysed by L-aspartate oxidase: VN23_04895.
L-Asparagine => L-Aspartate. L-Asparagine + H2O <=> L-Aspartate + Ammonia (R00485, EC 3.5.1.1). Catalysed by L-asparaginase: VN23_03075.
L-Aspartate => Fumarate. L-Aspartate <=> Fumarate + Ammonia (R00490, EC 4.3.1.1). Catalysed by aspartate ammonia-lyase: aspA (VN23_10870).
L-Aspartate => N6-(1,2-Dicarboxyethyl)-AMP. GTP + IMP + L-Aspartate <=> GDP + Orthophosphate + N6-(1,2-Dicarboxyethyl)-AMP (R01135, EC 6.3.4.4). Catalysed by adenylosuccinate synthase: VN23_04680.
N6-(1,2-Dicarboxyethyl)-AMP => Fumarate. N6-(1,2-Dicarboxyethyl)-AMP <=> Fumarate + AMP (R01083, EC 4.3.2.2). Catalysed by adenylosuccinate lyase: VN23_13225.
L-Aspartate => N-Carbamoyl-L-aspartate. Carbamoyl phosphate + L-Aspartate <=> Orthophosphate + N-Carbamoyl-L-aspartate (R01397, EC 2.1.3.2). Catalysed by aspartate carbamoyltransferase catalytic subunit: VN23_11375, pyrB (VN23_15845).
L-Aspartate => N-(L-Arginino)succinate. ATP + L-Citrulline + L-Aspartate <=> AMP + Diphosphate + N-(L-Arginino)succinate (R01954, EC 6.3.4.5). Catalysed by argininosuccinate synthase: VN23_09725.
N-(L-Arginino)succinate => Fumarate. N-(L-Arginino)succinate <=> Fumarate + L-Arginine (R01086, EC 4.3.2.1). Catalysed by argininosuccinate lyase: VN23_17510.
